Achromobacter xylosoxidans GCA_013413495.1 (cristalzucsd/Achromobacter_xylosoxidans): Transport, Inner Membrane (part 1 of 2)
Organism: Achromobacter xylosoxidans
259 reactions and 218 genes.
The model file names no subsystems; reactions are grouped by the subsystem or pathway that their identifiers have in BiGG, VMH, KEGG or MetaCyc, so a group may be only a fragment of its pathway.

1. Sucrose transport via PEP:Pyr  (periplasm) (SUCptspp)
   Phosphoenolpyruvate [cytoplasm] + Sucrose [periplasm] → Pyruvate [cytoplasm] + Sucrose 6-phosphate [cytoplasm]
   Genes: G_NYS12371__46__1 [NYS12371.1]

2. Pyruvate reversible transport via proton symport (periplasm) (PYRt2rpp)
   Pyruvate [periplasm] + H+ [periplasm] ⇌ H+ [cytoplasm] + Pyruvate [cytoplasm]

3. Taurine transport via ABC system (periplasm) (TAURabcpp), EC 3.6.3.36
   ATP [cytoplasm] + H2O [cytoplasm] + Taurine [periplasm] → H+ [cytoplasm] + ADP [cytoplasm] + Phosphate [cytoplasm] + Taurine [cytoplasm]
   Genes: G_NYS12322__46__1 [NYS12322.1] or G_NYS12324__46__1 [NYS12324.1] or G_NYS11473__46__1 [NYS11473.1] or G_NYS12495__46__1 [NYS12495.1] or G_NYS12494__46__1 [NYS12494.1]

4. 2-oxoglutarate reversible transport via symport (periplasm) (AKGt2rpp)
   H+ [periplasm] + 2-Oxoglutarate [periplasm] ⇌ 2-Oxoglutarate [cytoplasm] + H+ [cytoplasm]
   Genes: G_NYS11604__46__1 [NYS11604.1] or G_NYS11604__46__1 [NYS11604.1] or G_NYS14917__46__1 [NYS14917.1]

5. Trehalose transport via PEP:Pyr PTS (periplasm) (TREptspp), EC 2.7.1.69
   Phosphoenolpyruvate [cytoplasm] + Trehalose [periplasm] → Alpha,alpha'-Trehalose 6-phosphate [cytoplasm] + Pyruvate [cytoplasm]
   Genes: G_NYS12876__46__1 [NYS12876.1]

6. L-valine transport via ABC system (periplasm) (VALabcpp)
   L-Valine [periplasm] + ATP [cytoplasm] + H2O [cytoplasm] → H+ [cytoplasm] + ADP [cytoplasm] + Phosphate [cytoplasm] + L-Valine [cytoplasm]
   Genes: (G_NYS13834__46__1 [NYS13834.1] or G_NYS12700__46__1 [NYS12700.1] or G_NYS12700__46__1 [NYS12700.1] or G_NYS12785__46__1 [NYS12785.1] or G_NYS11683__46__1 [NYS11683.1] or G_NYS15418__46__1 [NYS15418.1] or G_NYS15453__46__1 [NYS15453.1]) and (G_NYS12701__46__1 [NYS12701.1] or G_NYS12786__46__1 [NYS12786.1] or G_NYS11682__46__1 [NYS11682.1] or G_NYS16736__46__1 [NYS16736.1] or G_NYS15417__46__1 [NYS15417.1] or G_NYS15452__46__1 [NYS15452.1]) and (G_NYS12702__46__1 [NYS12702.1] or G_NYS11681__46__1 [NYS11681.1] or G_NYS15416__46__1 [NYS15416.1]) and (G_NYS12703__46__1 [NYS12703.1] or G_NYS11680__46__1 [NYS11680.1] or G_NYS15415__46__1 [NYS15415.1]) and (G_NYS12704__46__1 [NYS12704.1] or G_NYS12716__46__1 [NYS12716.1])

7. Acetoacetate transport via proton symport  (periplasm) (ACACt2pp)
   H+ [periplasm] + Acetoacetate [periplasm] ⇌ H+ [cytoplasm] + Acetoacetate [cytoplasm]
   Genes: G_NYS15435__46__1 [NYS15435.1]

8. N-acetyl-D-mannosamine transport via PTS  (periplasm) (ACMANAptspp)
   Phosphoenolpyruvate [cytoplasm] + N-Acetyl-D-mannosamine [periplasm] → N-Acetyl-D-mannosamine 6-phosphate [cytoplasm] + Pyruvate [cytoplasm]

9. Na+/Acetate symport (periplasm) (ACt4pp)
   Sodium [periplasm] + Acetate [periplasm] → Acetate [cytoplasm] + Sodium [cytoplasm]
   Genes: G_NYS13313__46__1 [NYS13313.1]

10. Acetate reversible transport via proton symport (periplasm) (ACt2rpp)
   H+ [periplasm] + Acetate [periplasm] ⇌ Acetate [cytoplasm] + H+ [cytoplasm]
   Genes: G_NYS16410__46__1 [NYS16410.1]

11. Adenine transport via proton symport (reversible) (periplasm) (ADEt2rpp)
   H+ [periplasm] + Adenine [periplasm] ⇌ H+ [cytoplasm] + Adenine [cytoplasm]
   Genes: G_NYS15944__46__1 [NYS15944.1] or G_NYS12827__46__1 [NYS12827.1] or G_NYS12827__46__1 [NYS12827.1]

12. CO2 transporter via diffusion (periplasm) (CO2tpp)
   CO2 [periplasm] ⇌ CO2 [cytoplasm]
   Genes: none (spontaneous)

13. L-alanine transport via ABC system (periplasm) (ALAabcpp)
   ATP [cytoplasm] + H2O [cytoplasm] + L-Alanine [periplasm] → H+ [cytoplasm] + ADP [cytoplasm] + Phosphate [cytoplasm] + L-Alanine [cytoplasm]
   Genes: (G_NYS13834__46__1 [NYS13834.1] or G_NYS12700__46__1 [NYS12700.1] or G_NYS12700__46__1 [NYS12700.1] or G_NYS12785__46__1 [NYS12785.1] or G_NYS11683__46__1 [NYS11683.1] or G_NYS15418__46__1 [NYS15418.1] or G_NYS15453__46__1 [NYS15453.1]) and (G_NYS12701__46__1 [NYS12701.1] or G_NYS12786__46__1 [NYS12786.1] or G_NYS11682__46__1 [NYS11682.1] or G_NYS16736__46__1 [NYS16736.1] or G_NYS15417__46__1 [NYS15417.1] or G_NYS15452__46__1 [NYS15452.1]) and (G_NYS12702__46__1 [NYS12702.1] or G_NYS11681__46__1 [NYS11681.1] or G_NYS15416__46__1 [NYS15416.1]) and (G_NYS12703__46__1 [NYS12703.1] or G_NYS11680__46__1 [NYS11680.1] or G_NYS15415__46__1 [NYS15415.1]) and (G_NYS12704__46__1 [NYS12704.1] or G_NYS12716__46__1 [NYS12716.1])

14. L-aspartate transport in via proton symport (periplasm) (ASPt2pp)
   H+ [periplasm] + L-Aspartate [periplasm] → H+ [cytoplasm] + L-Aspartate [cytoplasm]
   Genes: G_NYS16551__46__1 [NYS16551.1]

15. L-aspartate uptake via facillitated diffusion (ASPtpp)
   L-Aspartate [periplasm] ⇌ L-Aspartate [cytoplasm]
   Genes: G_NYS16737__46__1 [NYS16737.1]

16. Guanine transport via diffusion (periplasm) (GUAtpp)
   Guanine [periplasm] ⇌ Guanine [cytoplasm]
   Genes: G_NYS12827__46__1 [NYS12827.1]

17. Aspartate transport via proton symport (2 H) (periplasm) (ASPt2_2pp)
   2 H+ [periplasm] + L-Aspartate [periplasm] → 2 H+ [cytoplasm] + L-Aspartate [cytoplasm]
   Genes: G_NYS16551__46__1 [NYS16551.1]

18. Hypoxanthine transport (periplasm) (HYXNtpp)
   Hypoxanthine [periplasm] ⇌ Hypoxanthine [cytoplasm]
   Genes: G_NYS12827__46__1 [NYS12827.1]

19. Nicotinic acid uptake (periplasm) (NACtpp)
   Nicotinate [periplasm] → Nicotinate [cytoplasm]

20. Carnitine/butyrobetaine antiporter (periplasm) (CRNt7pp)
   Gamma-butyrobetaine [cytoplasm] + L-Carnitine [periplasm] → Gamma-butyrobetaine [periplasm] + L-Carnitine [cytoplasm]
   Genes: G_NYS13428__46__1 [NYS13428.1]

21. Fumarate transport via proton symport (2 H) (periplasm) (FUMt2_2pp)
   Fumarate [periplasm] + 2 H+ [periplasm] → 2 H+ [cytoplasm] + Fumarate [cytoplasm]
   Genes: G_NYS16551__46__1 [NYS16551.1]

22. Fumarate transport via diffusion in (periplasm) (FUMt1pp)
   Fumarate [periplasm] ⇌ Fumarate [cytoplasm]
   Genes: G_NYS16737__46__1 [NYS16737.1]

23. Succinate:fumarate antiporter (periplasm) (SUCFUMtpp)
   Fumarate [periplasm] + Succinate [cytoplasm] ⇌ Succinate [periplasm] + Fumarate [cytoplasm]

24. Succinate transport via proton symport (2 H) (periplasm) (SUCCt2_2pp)
   2 H+ [periplasm] + Succinate [periplasm] → 2 H+ [cytoplasm] + Succinate [cytoplasm]
   Genes: G_NYS16551__46__1 [NYS16551.1] or G_NYS16605__46__1 [NYS16605.1]

25. Tartrate/succinate antiporter (periplasm) (TARTRt7pp)
   L-tartrate [periplasm] + Succinate [cytoplasm] ⇌ L-tartrate [cytoplasm] + Succinate [periplasm]
   Genes: G_NYS15595__46__1 [NYS15595.1]

26. Succinate:malate antiporter (periplasm) (SUCMALtpp)
   L-Malate [periplasm] + Succinate [cytoplasm] ⇌ Succinate [periplasm] + L-Malate [cytoplasm]

27. Succinate transport via diffusion in (periplasm) (SUCCt1pp)
   Succinate [periplasm] ⇌ Succinate [cytoplasm]
   Genes: G_NYS16737__46__1 [NYS16737.1]

28. Citrate transport via succinate antiport (periplasm) (CITt7pp)
   Citrate [periplasm] + Succinate [cytoplasm] → Succinate [periplasm] + Citrate [cytoplasm]
   Genes: G_NYS15595__46__1 [NYS15595.1]

29. Cytosine transport in via proton symport (periplasm) (CSNt2pp)
   H+ [periplasm] + Cytosine [periplasm] → H+ [cytoplasm] + Cytosine [cytoplasm]

30. Acetaldehyde reversible transport (periplasm) (ACALDtpp)
   Acetaldehyde [periplasm] ⇌ Acetaldehyde [cytoplasm]
   Genes: none (spontaneous)

31. 2-dehydro-3-deoxy-D-gluconate transport via proton symport, reversible (periplasm) (DDGLCNt2rpp)
   H+ [periplasm] + 2-Dehydro-3-deoxy-D-gluconate [periplasm] ⇌ 2-Dehydro-3-deoxy-D-gluconate [cytoplasm] + H+ [cytoplasm]
   Genes: G_NYS11206__46__1 [NYS11206.1]

32. Butanesulfonate transport via ABC system (periplasm) (BUTSO3abcpp)
   ATP [cytoplasm] + Butanesulfonate [periplasm] + H2O [cytoplasm] → H+ [cytoplasm] + ADP [cytoplasm] + Phosphate [cytoplasm] + Butanesulfonate [cytoplasm]
   Genes: (G_NYS14257__46__1 [NYS14257.1] and G_NYS14252__46__1 [NYS14252.1] and G_NYS14250__46__1 [NYS14250.1]) or (G_NYS12322__46__1 [NYS12322.1] and G_NYS12324__46__1 [NYS12324.1] and (G_NYS12323__46__1 [NYS12323.1] or G_NYS12323__46__1 [NYS12323.1]))

33. Butyrate transport via proton symport, reversible (periplasm) (BUTt2rpp)
   H+ [periplasm] + Butyrate (n-C4:0) [periplasm] ⇌ H+ [cytoplasm] + Butyrate (n-C4:0) [cytoplasm]
   Genes: G_NYS15435__46__1 [NYS15435.1]

34. Enterochelin transport (secretion) (FEENTERtpp)
   H+ [periplasm] + Enterochelin [cytoplasm] → H+ [cytoplasm] + Enterochelin [periplasm]
   Genes: G_NYS14027__46__1 [NYS14027.1]

35. L-carnitine/D-carnitine antiporter (periplasm) (CRNt8pp)
   L-Carnitine [periplasm] + D-Carnitine [cytoplasm] → D-Carnitine [periplasm] + L-Carnitine [cytoplasm]
   Genes: G_NYS13428__46__1 [NYS13428.1]

36. Phenylacetaldehyde reversible transport via proton symport (periplasm) (PACALDt2rpp)
   H+ [periplasm] + Phenylacetaldehyde [periplasm] ⇌ H+ [cytoplasm] + Phenylacetaldehyde [cytoplasm]

37. Isethionate transport via ABC system (periplasm) (ISETACabcpp)
   Isethionic acid [periplasm] + ATP [cytoplasm] + H2O [cytoplasm] → H+ [cytoplasm] + ADP [cytoplasm] + Phosphate [cytoplasm] + Isethionic acid [cytoplasm]
   Genes: (G_NYS12322__46__1 [NYS12322.1] and G_NYS12324__46__1 [NYS12324.1] and (G_NYS12323__46__1 [NYS12323.1] or G_NYS12323__46__1 [NYS12323.1])) or (G_NYS14257__46__1 [NYS14257.1] and G_NYS14252__46__1 [NYS14252.1] and G_NYS14250__46__1 [NYS14250.1]) or G_NYS12495__46__1 [NYS12495.1]

38. Na+/myo-inositol symporter (periplasm) (INOSTt4pp)
   Sodium [periplasm] + Myo-Inositol [periplasm] → Myo-Inositol [cytoplasm] + Sodium [cytoplasm]

39. Formaldehyde transport via diffusion (periplasm) (FALDtpp)
   Formaldehyde [periplasm] ⇌ Formaldehyde [cytoplasm]
   Genes: none (spontaneous)

40. L-lactate reversible transport via proton symport (periplasm) (L_LACt2rpp)
   H+ [periplasm] + L-Lactate [periplasm] ⇌ H+ [cytoplasm] + L-Lactate [cytoplasm]

41. Malate transport via proton symport (2 H) (periplasm) (MALt2_2pp)
   2 H+ [periplasm] + L-Malate [periplasm] → 2 H+ [cytoplasm] + L-Malate [cytoplasm]
   Genes: G_NYS16551__46__1 [NYS16551.1]

42. Malate transport via proton symport (3 H) (periplasm) (MALt2_3pp)
   3 H+ [periplasm] + L-Malate [periplasm] → 3 H+ [cytoplasm] + L-Malate [cytoplasm]
   Genes: G_NYS13223__46__1 [NYS13223.1] or G_NYS14896__46__1 [NYS14896.1] or G_NYS13255__46__1 [NYS13255.1] or G_NYS14070__46__1 [NYS14070.1] or G_NYS12302__46__1 [NYS12302.1]

43. NMN permease (periplasm) (NMNPtpp)
   NMN [periplasm] → NMN [cytoplasm]
   Genes: G_NYS15184__46__1 [NYS15184.1] or G_NYS13729__46__1 [NYS13729.1]

44. Pantothenate sodium symporter (periplasm) (PNTOt4pp)
   (R)-Pantothenate [periplasm] + Sodium [periplasm] → (R)-Pantothenate [cytoplasm] + Sodium [cytoplasm]

45. D-methionine transport via ABC system (periplasm) (METDabcpp)
   ATP [cytoplasm] + H2O [cytoplasm] + D-Methionine [periplasm] → H+ [cytoplasm] + D-Methionine [cytoplasm] + ADP [cytoplasm] + Phosphate [cytoplasm]
   Genes: ((G_NYS14248__46__1 [NYS14248.1] or G_NYS14256__46__1 [NYS14256.1] or G_NYS13049__46__1 [NYS13049.1] or G_NYS12684__46__1 [NYS12684.1] or G_NYS11528__46__1 [NYS11528.1] or G_NYS15472__46__1 [NYS15472.1] or G_NYS15591__46__1 [NYS15591.1]) and (G_NYS14254__46__1 [NYS14254.1] or G_NYS13047__46__1 [NYS13047.1] or G_NYS13047__46__1 [NYS13047.1])) or G_NYS14255__46__1 [NYS14255.1] or G_NYS13048__46__1 [NYS13048.1] or G_NYS11530__46__1 [NYS11530.1]

46. L-idonate transport via proton symport, reversible (periplasm) (IDONt2rpp), EC 3.6.3
   H+ [periplasm] + L-Idonate [periplasm] ⇌ H+ [cytoplasm] + L-Idonate [cytoplasm]
   Genes: G_NYS14086__46__1 [NYS14086.1]

47. L-isoleucine transport via ABC system (periplasm) (ILEabcpp)
   ATP [cytoplasm] + L-Isoleucine [periplasm] + H2O [cytoplasm] → H+ [cytoplasm] + ADP [cytoplasm] + Phosphate [cytoplasm] + L-Isoleucine [cytoplasm]
   Genes: (G_NYS13834__46__1 [NYS13834.1] or G_NYS12700__46__1 [NYS12700.1] or G_NYS12700__46__1 [NYS12700.1] or G_NYS12785__46__1 [NYS12785.1] or G_NYS11683__46__1 [NYS11683.1] or G_NYS15418__46__1 [NYS15418.1] or G_NYS15453__46__1 [NYS15453.1]) and (G_NYS12701__46__1 [NYS12701.1] or G_NYS12786__46__1 [NYS12786.1] or G_NYS11682__46__1 [NYS11682.1] or G_NYS16736__46__1 [NYS16736.1] or G_NYS15417__46__1 [NYS15417.1] or G_NYS15452__46__1 [NYS15452.1]) and (G_NYS12702__46__1 [NYS12702.1] or G_NYS11681__46__1 [NYS11681.1] or G_NYS15416__46__1 [NYS15416.1]) and (G_NYS12703__46__1 [NYS12703.1] or G_NYS11680__46__1 [NYS11680.1] or G_NYS15415__46__1 [NYS15415.1]) and (G_NYS12704__46__1 [NYS12704.1] or G_NYS12716__46__1 [NYS12716.1])

48. L-proline transport via ABC system (periplasm) (PROabcpp)
   ATP [cytoplasm] + L-Proline [periplasm] + H2O [cytoplasm] → H+ [cytoplasm] + ADP [cytoplasm] + Phosphate [cytoplasm] + L-Proline [cytoplasm]
   Genes: G_NYS16727__46__1 [NYS16727.1] and G_NYS16728__46__1 [NYS16728.1]

49. Putrescine transport via ABC system (periplasm) (PTRCabcpp), EC 3.6.3.31
   Putrescine [periplasm] + ATP [cytoplasm] + H2O [cytoplasm] → H+ [cytoplasm] + ADP [cytoplasm] + Phosphate [cytoplasm] + Putrescine [cytoplasm]
   Genes: (G_NYS13940__46__1 [NYS13940.1] and G_NYS13941__46__1 [NYS13941.1] and G_NYS13939__46__1 [NYS13939.1] and G_NYS13942__46__1 [NYS13942.1]) or (G_NYS16322__46__1 [NYS16322.1] and (G_NYS16323__46__1 [NYS16323.1] or G_NYS12802__46__1 [NYS12802.1]) and G_NYS16325__46__1 [NYS16325.1] and G_NYS16324__46__1 [NYS16324.1])

50. Putrescine/ornithine antiporter (periplasm) (PTRCORNt7pp)
   Putrescine [periplasm] + Ornithine [cytoplasm] ⇌ Ornithine [periplasm] + Putrescine [cytoplasm]
   Genes: G_NYS13141__46__1 [NYS13141.1]

51. Ornithine transport via ABC system (periplasm) (ORNabcpp), EC 3.6.3.21
   ATP [cytoplasm] + Ornithine [periplasm] + H2O [cytoplasm] → H+ [cytoplasm] + ADP [cytoplasm] + Phosphate [cytoplasm] + Ornithine [cytoplasm]
   Genes: G_NYS11697__46__1 [NYS11697.1] and G_NYS16181__46__1 [NYS16181.1] and G_NYS16182__46__1 [NYS16182.1]

52. L-carnitine transport via ABC system (periplasm) (CRNabcpp)
   ATP [cytoplasm] + L-Carnitine [periplasm] + H2O [cytoplasm] → H+ [cytoplasm] + ADP [cytoplasm] + Phosphate [cytoplasm] + L-Carnitine [cytoplasm]
   Genes: G_NYS16727__46__1 [NYS16727.1] and G_NYS16728__46__1 [NYS16728.1]

53. Crotonobetaine transport via ABC system (periplasm) (CTBTabcpp)
   Crotonobetaine [periplasm] + ATP [cytoplasm] + H2O [cytoplasm] → H+ [cytoplasm] + Crotonobetaine [cytoplasm] + ADP [cytoplasm] + Phosphate [cytoplasm]
   Genes: (G_NYS16729__46__1 [NYS16729.1] or G_NYS13492__46__1 [NYS13492.1]) and G_NYS16727__46__1 [NYS16727.1]

54. D-fructuronate transport via proton symport, reversible (periplasm) (FRUURt2rpp)
   H+ [periplasm] + D-Fructuronate [periplasm] ⇌ H+ [cytoplasm] + D-Fructuronate [cytoplasm]
   Genes: G_NYS14086__46__1 [NYS14086.1]

55. S-methylmethionine permease (periplasm) (MMETt2pp)
   H+ [periplasm] + S-Methyl-L-methionine [periplasm] → H+ [cytoplasm] + S-Methyl-L-methionine [cytoplasm]
   Genes: G_NYS12755__46__1 [NYS12755.1]

56. Glycolate transport via sodium symport (periplasm) (GLYCLTt4pp)
   Sodium [periplasm] + Glycolate [periplasm] → Glycolate [cytoplasm] + Sodium [cytoplasm]
   Genes: G_NYS13313__46__1 [NYS13313.1]

57. Glycolate transport via proton symport, reversible (periplasm) (GLYCLTt2rpp)
   H+ [periplasm] + Glycolate [periplasm] ⇌ H+ [cytoplasm] + Glycolate [cytoplasm]

58. Glycerol transport via channel (periplasm) (GLYCtpp)
   Glycerol [cytoplasm] ⇌ Glycerol [periplasm]

59. H2O transport via diffusion (periplasm) (H2Otpp)
   H2O [periplasm] ⇌ H2O [cytoplasm]
   Genes: G_NYS11738__46__1 [NYS11738.1]

60. L-glutamine transport via ABC system (periplasm) (GLNabcpp), EC 3.6.3.21
   ATP [cytoplasm] + L-Glutamine [periplasm] + H2O [cytoplasm] → H+ [cytoplasm] + ADP [cytoplasm] + Phosphate [cytoplasm] + L-Glutamine [cytoplasm]
   Genes: G_NYS12772__46__1 [NYS12772.1] and G_NYS12771__46__1 [NYS12771.1] and G_NYS12773__46__1 [NYS12773.1]

61. L-glutamate transport via proton symport, reversible (periplasm) (GLUt2rpp)
   H+ [periplasm] + L-Glutamate [periplasm] ⇌ H+ [cytoplasm] + L-Glutamate [cytoplasm]
   Genes: G_NYS16551__46__1 [NYS16551.1]

62. 4-aminobutyrate/glutamate antiport (periplasm) (GLUABUTt7pp)
   4-Aminobutanoate [cytoplasm] + L-Glutamate [periplasm] ⇌ 4-Aminobutanoate [periplasm] + L-Glutamate [cytoplasm]
   Genes: G_NYS16187__46__1 [NYS16187.1]

63. 4-aminobutyrate transport in via proton symport (periplasm) (ABUTt2pp)
   H+ [periplasm] + 4-Aminobutanoate [periplasm] → H+ [cytoplasm] + 4-Aminobutanoate [cytoplasm]
   Genes: G_NYS11349__46__1 [NYS11349.1]

64. Na+/glutamate symport (periplasm) (GLUt4pp)
   Sodium [periplasm] + L-Glutamate [periplasm] → L-Glutamate [cytoplasm] + Sodium [cytoplasm]
   Genes: G_NYS15772__46__1 [NYS15772.1]

65. Glyceraldehyde facilitated diffusion (periplasm) (GLYALDtpp)
   D-Glyceraldehyde [periplasm] ⇌ D-Glyceraldehyde [cytoplasm]
   Genes: G_NYS11738__46__1 [NYS11738.1]

66. D-galacturonate transport via proton symport, reversible (periplasm) (GALURt2rpp)
   H+ [periplasm] + D-Galacturonate [periplasm] ⇌ H+ [cytoplasm] + D-Galacturonate [cytoplasm]
   Genes: G_NYS15936__46__1 [NYS15936.1] or G_NYS14789__46__1 [NYS14789.1]

67. D-gluconate transport via proton symport, reversible (periplasm) (GLCNt2rpp)
   H+ [periplasm] + D-Gluconate [periplasm] ⇌ H+ [cytoplasm] + D-Gluconate [cytoplasm]
   Genes: G_NYS14086__46__1 [NYS14086.1]

68. Urea transport via facilitate diffusion (periplasm) (UREAtpp)
   Urea [periplasm] ⇌ Urea [cytoplasm]
   Genes: G_NYS12330__46__1 [NYS12330.1]

69. Xanthine transport in via proton symport (periplasm) (XANt2pp)
   H+ [periplasm] + Xanthine [periplasm] → H+ [cytoplasm] + Xanthine [cytoplasm]
   Genes: G_NYS15944__46__1 [NYS15944.1]

70. D-glucuronate transport via proton symport, reversible (periplasm) (GLCURt2rpp)
   H+ [periplasm] + D-Glucuronate [periplasm] ⇌ H+ [cytoplasm] + D-Glucuronate [cytoplasm]
   Genes: G_NYS11206__46__1 [NYS11206.1]

71. Guanine transport in via proton symport (periplasm) (GUAt2pp)
   H+ [periplasm] + Guanine [periplasm] → H+ [cytoplasm] + Guanine [cytoplasm]
   Genes: G_NYS15944__46__1 [NYS15944.1]

72. H2s transport (periplasm) (H2St1pp)
   Hydrogen sulfide [cytoplasm] → Hydrogen sulfide [periplasm]
   Genes: none (spontaneous)

73. L-homoserineserine efflux via proton symport (HOMt2pp)
   H+ [periplasm] + L-Homoserine [cytoplasm] → H+ [cytoplasm] + L-Homoserine [periplasm]
   Genes: G_NYS15483__46__1 [NYS15483.1] or G_NYS15480__46__1 [NYS15480.1] or G_NYS14009__46__1 [NYS14009.1] or G_NYS14040__46__1 [NYS14040.1] or G_NYS14069__46__1 [NYS14069.1] or G_NYS15791__46__1 [NYS15791.1] or G_NYS16004__46__1 [NYS16004.1] or G_NYS11495__46__1 [NYS11495.1] or G_NYS16821__46__1 [NYS16821.1] or G_NYS15480__46__1 [NYS15480.1] or G_NYS15539__46__1 [NYS15539.1] or G_NYS15539__46__1 [NYS15539.1]

74. O-Acetyl-L-serine export via facilitated transport (ACSERtpp)
   O-Acetyl-L-serine [cytoplasm] → O-Acetyl-L-serine [periplasm]
   Genes: G_NYS15791__46__1 [NYS15791.1] or G_NYS15154__46__1 [NYS15154.1]

75. Phosphatidylglycerol transport via ABC system (n-C16:1, periplasm) (PG161abcpp)
   Phosphatidylglycerol (dihexadec-9-enoyl, n-C16:1) [cytoplasm] + ATP [cytoplasm] + H2O [cytoplasm] → H+ [cytoplasm] + ADP [cytoplasm] + Phosphate [cytoplasm] + Phosphatidylglycerol (dihexadec-9-enoyl, n-C16:1) [periplasm]
   Genes: G_NYS13968__46__1 [NYS13968.1]

76. Phosphatidylglycerophosphate transport via ABC system (n-C12:0, periplasm) (PGP120abcpp)
   ATP [cytoplasm] + H2O [cytoplasm] + Phosphatidylglycerophosphate (didodecanoyl, n-C12:0) [cytoplasm] → H+ [cytoplasm] + ADP [cytoplasm] + Phosphate [cytoplasm] + Phosphatidylglycerophosphate (didodecanoyl, n-C12:0) [periplasm]
   Genes: G_NYS13968__46__1 [NYS13968.1]

77. Phosphatidylglycerophosphate transport via ABC system (n-C16:1, periplasm) (PGP161abcpp)
   ATP [cytoplasm] + Phosphatidylglycerophosphate (dihexadec-9-enoyl, n-C16:1) [cytoplasm] + H2O [cytoplasm] → H+ [cytoplasm] + ADP [cytoplasm] + Phosphate [cytoplasm] + Phosphatidylglycerophosphate (dihexadec-9-enoyl, n-C16:1) [periplasm]
   Genes: G_NYS13968__46__1 [NYS13968.1]

78. Phosphatidylglycerophosphate transport via ABC system (n-C18:1, periplasm) (PGP181abcpp)
   ATP [cytoplasm] + H2O [cytoplasm] + Phosphatidylglycerophosphate (dioctadec-11-enoyl, n-C18:1) [cytoplasm] → H+ [cytoplasm] + ADP [cytoplasm] + Phosphate [cytoplasm] + Phosphatidylglycerophosphate (dioctadec-11-enoyl, n-C18:1) [periplasm]
   Genes: G_NYS13968__46__1 [NYS13968.1]

79. Phosphatidate transport via ABC system (n-C12:0, periplasm) (PA120abcpp)
   ATP [cytoplasm] + H2O [cytoplasm] + 1,2-didodecanoyl-sn-glycerol 3-phosphate [cytoplasm] → H+ [cytoplasm] + ADP [cytoplasm] + Phosphate [cytoplasm] + 1,2-didodecanoyl-sn-glycerol 3-phosphate [periplasm]
   Genes: G_NYS13968__46__1 [NYS13968.1]

80. Phosphatidate transport via ABC system (n-C16:0, periplasm) (PA160abcpp)
   1,2-dihexadecanoyl-sn-glycerol 3-phosphate [cytoplasm] + ATP [cytoplasm] + H2O [cytoplasm] → H+ [cytoplasm] + ADP [cytoplasm] + Phosphate [cytoplasm] + 1,2-dihexadecanoyl-sn-glycerol 3-phosphate [periplasm]
   Genes: G_NYS13968__46__1 [NYS13968.1]

81. Hexanoate transport via proton symport, reversible (periplasm) (HEXt2rpp)
   H+ [periplasm] + Hexanoate (n-C6:0) [periplasm] ⇌ H+ [cytoplasm] + Hexanoate (n-C6:0) [cytoplasm]
   Genes: G_NYS15435__46__1 [NYS15435.1]

82. Sn-glycerol-3-phosphoethanolamine transport via ABC system (periplasm) (G3PEabcpp)
   Sn-Glycero-3-phosphoethanolamine [periplasm] + ATP [cytoplasm] + H2O [cytoplasm] → H+ [cytoplasm] + ADP [cytoplasm] + Phosphate [cytoplasm] + Sn-Glycero-3-phosphoethanolamine [cytoplasm]
   Genes: (G_NYS14052__46__1 [NYS14052.1] or G_NYS12708__46__1 [NYS12708.1]) and (G_NYS14053__46__1 [NYS14053.1] or G_NYS12711__46__1 [NYS12711.1]) and G_NYS12710__46__1 [NYS12710.1] and G_NYS12709__46__1 [NYS12709.1]

83. Sn-glycerol-3-phosphocholine transport via ABC system (periplasm) (G3PCabcpp)
   ATP [cytoplasm] + Sn-Glycero-3-phosphocholine [periplasm] + H2O [cytoplasm] → H+ [cytoplasm] + Sn-Glycero-3-phosphocholine [cytoplasm] + ADP [cytoplasm] + Phosphate [cytoplasm]
   Genes: (G_NYS14052__46__1 [NYS14052.1] or G_NYS12708__46__1 [NYS12708.1]) and (G_NYS14053__46__1 [NYS14053.1] or G_NYS12711__46__1 [NYS12711.1]) and G_NYS12710__46__1 [NYS12710.1] and G_NYS12709__46__1 [NYS12709.1]

84. Phosphatidate transport via ABC system (n-C18:1, periplasm) (PA181abcpp)
   1,2-dioctadec-11-enoyl-sn-glycerol 3-phosphate [cytoplasm] + ATP [cytoplasm] + H2O [cytoplasm] → H+ [cytoplasm] + ADP [cytoplasm] + Phosphate [cytoplasm] + 1,2-dioctadec-11-enoyl-sn-glycerol 3-phosphate [periplasm]
   Genes: G_NYS13968__46__1 [NYS13968.1]

85. Phosphatidylglycerol transport via ABC system (n-C16:0, periplasm) (PG160abcpp)
   ATP [cytoplasm] + Phosphatidylglycerol (dihexadecanoyl, n-C16:0) [cytoplasm] + H2O [cytoplasm] → H+ [cytoplasm] + ADP [cytoplasm] + Phosphate [cytoplasm] + Phosphatidylglycerol (dihexadecanoyl, n-C16:0) [periplasm]
   Genes: G_NYS13968__46__1 [NYS13968.1]

86. Phosphatidylglycerophosphate transport via ABC system (n-C14:0, periplasm) (PGP140abcpp)
   ATP [cytoplasm] + Phosphatidylglycerophosphate (ditetradecanoyl, n-C14:0) [cytoplasm] + H2O [cytoplasm] → H+ [cytoplasm] + ADP [cytoplasm] + Phosphate [cytoplasm] + Phosphatidylglycerophosphate (ditetradecanoyl, n-C14:0) [periplasm]
   Genes: G_NYS13968__46__1 [NYS13968.1]

87. Hydrogen transport diffusion (periplasm) (H2tpp)
   Hydrogen [periplasm] ⇌ Hydrogen [cytoplasm]
   Genes: none (spontaneous)

88. KDO(2)-lipid IV A transport via ABC system (periplasm) (K2L4Aabcpp)
   ATP [cytoplasm] + H2O [cytoplasm] + KDO(2)-lipid IV(A) [cytoplasm] → H+ [cytoplasm] + ADP [cytoplasm] + Phosphate [cytoplasm] + KDO(2)-lipid IV(A) [periplasm]
   Genes: G_NYS13968__46__1 [NYS13968.1]

89. Phosphatidylethanolamine transport via ABC system (n-C14:1, periplasm) (PE141abcpp)
   ATP [cytoplasm] + Phosphatidylethanolamine (ditetradec-7-enoyl, n-C14:1) [cytoplasm] + H2O [cytoplasm] → H+ [cytoplasm] + ADP [cytoplasm] + Phosphate [cytoplasm] + Phosphatidylethanolamine (ditetradec-7-enoyl, n-C14:1) [periplasm]
   Genes: G_NYS13968__46__1 [NYS13968.1]

90. Phosphatidylethanolamine transport via ABC system (n-C16:0, periplasm) (PE160abcpp)
   ATP [cytoplasm] + Phosphatidylethanolamine (dihexadecanoyl, n-C16:0) [cytoplasm] + H2O [cytoplasm] → H+ [cytoplasm] + ADP [cytoplasm] + Phosphate [cytoplasm] + Phosphatidylethanolamine (dihexadecanoyl, n-C16:0) [periplasm]
   Genes: G_NYS13968__46__1 [NYS13968.1]

91. Phosphatidylethanolamine transport via ABC system (n-C16:1, periplasm) (PE161abcpp)
   ATP [cytoplasm] + H2O [cytoplasm] + Phosphatidylethanolamine (dihexadec-9enoyl, n-C16:1) [cytoplasm] → H+ [cytoplasm] + ADP [cytoplasm] + Phosphate [cytoplasm] + Phosphatidylethanolamine (dihexadec-9enoyl, n-C16:1) [periplasm]
   Genes: G_NYS13968__46__1 [NYS13968.1]

92. Phosphatidylglycerol transport via ABC system (n-C14:0, periplasm) (PG140abcpp)
   ATP [cytoplasm] + H2O [cytoplasm] + Phosphatidylglycerol (ditetradecanoyl, n-C14:0) [cytoplasm] → H+ [cytoplasm] + ADP [cytoplasm] + Phosphate [cytoplasm] + Phosphatidylglycerol (ditetradecanoyl, n-C14:0) [periplasm]
   Genes: G_NYS13968__46__1 [NYS13968.1]

93. Phosphatidylglycerol transport via ABC system (n-C14:1, periplasm) (PG141abcpp)
   ATP [cytoplasm] + H2O [cytoplasm] + Phosphatidylglycerol (ditetradec-7-enoyl, n-C14:1) [cytoplasm] → H+ [cytoplasm] + Phosphatidylglycerol (ditetradec-7-enoyl, n-C14:1) [periplasm] + ADP [cytoplasm] + Phosphate [cytoplasm]
   Genes: G_NYS13968__46__1 [NYS13968.1]

94. Phosphatidylglycerol transport via ABC system (n-C18:0, periplasm) (PG180abcpp)
   ATP [cytoplasm] + Phosphatidylglycerol (dioctadecanoyl, n-C18:0) [cytoplasm] + H2O [cytoplasm] → H+ [cytoplasm] + ADP [cytoplasm] + Phosphate [cytoplasm] + Phosphatidylglycerol (dioctadecanoyl, n-C18:0) [periplasm]
   Genes: G_NYS13968__46__1 [NYS13968.1]

95. Phosphatidylglycerol transport via ABC system (n-C18:1, periplasm) (PG181abcpp)
   ATP [cytoplasm] + H2O [cytoplasm] + Phosphatidylglycerol (dioctadec-11-enoyl, n-C18:1) [cytoplasm] → H+ [cytoplasm] + ADP [cytoplasm] + Phosphate [cytoplasm] + Phosphatidylglycerol (dioctadec-11-enoyl, n-C18:1) [periplasm]
   Genes: G_NYS13968__46__1 [NYS13968.1]

96. Phosphatidylglycerophosphate transport via ABC system (n-C14:1, periplasm) (PGP141abcpp)
   Phosphatidylglycerophosphate (ditetradec-7-enoyl, n-C14:1) [cytoplasm] + ATP [cytoplasm] + H2O [cytoplasm] → H+ [cytoplasm] + ADP [cytoplasm] + Phosphate [cytoplasm] + Phosphatidylglycerophosphate (ditetradec-7-enoyl, n-C14:1) [periplasm]
   Genes: G_NYS13968__46__1 [NYS13968.1]

97. Phosphatidylglycerophosphate transport via ABC system (n-C16:0, periplasm) (PGP160abcpp)
   ATP [cytoplasm] + Phosphatidylglycerophosphate (dihexadecanoyl, n-C16:0) [cytoplasm] + H2O [cytoplasm] → H+ [cytoplasm] + Phosphatidylglycerophosphate (dihexadecanoyl, n-C16:0) [periplasm] + ADP [cytoplasm] + Phosphate [cytoplasm]
   Genes: G_NYS13968__46__1 [NYS13968.1]

98. Phosphatidylglycerophosphate transport via ABC system (n-C18:0, periplasm) (PGP180abcpp)
   ATP [cytoplasm] + H2O [cytoplasm] + Phosphatidylglycerophosphate (dioctadecanoyl, n-C18:0) [cytoplasm] → H+ [cytoplasm] + ADP [cytoplasm] + Phosphate [cytoplasm] + Phosphatidylglycerophosphate (dioctadecanoyl, n-C18:0) [periplasm]
   Genes: G_NYS14736__46__1 [NYS14736.1]

99. Phosphatidate transport via ABC system (n-C14:0, periplasm) (PA140abcpp)
   1,2-ditetradecanoyl-sn-glycerol 3-phosphate [cytoplasm] + ATP [cytoplasm] + H2O [cytoplasm] → H+ [cytoplasm] + ADP [cytoplasm] + Phosphate [cytoplasm] + 1,2-ditetradecanoyl-sn-glycerol 3-phosphate [periplasm]
   Genes: G_NYS13968__46__1 [NYS13968.1]

100. Phosphatidylglycerol transport via ABC system (n-C12:0, periplasm) (PG120abcpp)
   Phosphatidylglycerol (didodecanoyl, n-C12:0) [cytoplasm] + ATP [cytoplasm] + H2O [cytoplasm] → H+ [cytoplasm] + ADP [cytoplasm] + Phosphate [cytoplasm] + Phosphatidylglycerol (didodecanoyl, n-C12:0) [periplasm]
   Genes: G_NYS13968__46__1 [NYS13968.1]

101. Phosphatidylethanolamine transport via ABC system (n-C14:0, periplasm) (PE140abcpp)
   ATP [cytoplasm] + H2O [cytoplasm] + Phosphatidylethanolamine (ditetradecanoyl, n-C14:0) [cytoplasm] → H+ [cytoplasm] + Phosphatidylethanolamine (ditetradecanoyl, n-C14:0) [periplasm] + ADP [cytoplasm] + Phosphate [cytoplasm]
   Genes: G_NYS13968__46__1 [NYS13968.1]

102. Phosphatidate transport via ABC system (n-C14:1, periplasm) (PA141abcpp)
   1,2-ditetradec-7-enoyl-sn-glycerol 3-phosphate [cytoplasm] + ATP [cytoplasm] + H2O [cytoplasm] → H+ [cytoplasm] + ADP [cytoplasm] + Phosphate [cytoplasm] + 1,2-ditetradec-7-enoyl-sn-glycerol 3-phosphate [periplasm]
   Genes: G_NYS13968__46__1 [NYS13968.1]

103. Phosphatidate transport via ABC system (n-C16:1, periplasm) (PA161abcpp)
   ATP [cytoplasm] + 1,2-dihexadec-9-enoyl-sn-glycerol 3-phosphate [cytoplasm] + H2O [cytoplasm] → H+ [cytoplasm] + ADP [cytoplasm] + Phosphate [cytoplasm] + 1,2-dihexadec-9-enoyl-sn-glycerol 3-phosphate [periplasm]
   Genes: G_NYS13968__46__1 [NYS13968.1]

104. Phosphatidate transport via ABC system (n-C18:0, periplasm) (PA180abcpp)
   ATP [cytoplasm] + H2O [cytoplasm] + 1,2-dioctadecanoyl-sn-glycerol 3-phosphate [cytoplasm] → H+ [cytoplasm] + ADP [cytoplasm] + Phosphate [cytoplasm] + 1,2-dioctadecanoyl-sn-glycerol 3-phosphate [periplasm]
   Genes: G_NYS13968__46__1 [NYS13968.1]

105. Phosphatidylethanolamine transport via ABC system (n-C12:0, periplasm) (PE120abcpp)
   ATP [cytoplasm] + Phosphatidylethanolamine (didodecanoyl, n-C12:0) [cytoplasm] + H2O [cytoplasm] → H+ [cytoplasm] + Phosphatidylethanolamine (didodecanoyl, n-C12:0) [periplasm] + ADP [cytoplasm] + Phosphate [cytoplasm]
   Genes: G_NYS13968__46__1 [NYS13968.1]

106. Phosphatidylethanolamine transport via ABC system (n-C18:0, periplasm) (PE180abcpp)
   ATP [cytoplasm] + H2O [cytoplasm] + Phosphatidylethanolamine (dioctadecanoyl, n-C18:0) [cytoplasm] → H+ [cytoplasm] + ADP [cytoplasm] + Phosphate [cytoplasm] + Phosphatidylethanolamine (dioctadecanoyl, n-C18:0) [periplasm]
   Genes: G_NYS13968__46__1 [NYS13968.1]

107. Phosphatidylethanolamine transport via ABC system (n-C18:1, periplasm) (PE181abcpp)
   ATP [cytoplasm] + Phosphatidylethanolamine (dioctadec-11-enoyl, n-C18:1) [cytoplasm] + H2O [cytoplasm] → H+ [cytoplasm] + ADP [cytoplasm] + Phosphate [cytoplasm] + Phosphatidylethanolamine (dioctadec-11-enoyl, n-C18:1) [periplasm]
   Genes: G_NYS13968__46__1 [NYS13968.1]

108. Thiol:disulfide reductase (DsbG) (TDSR2)
   Fused thiol:disulfide interchange protein (reduced) [cytoplasm] + Periplasmic disulfide isomerase/thiol-disulphide oxidase (oxidized) [periplasm] → Fused thiol:disulfide interchange protein (oxidized) [cytoplasm] + Periplasmic disulfide isomerase/thiol-disulphide oxidase (reduced) [periplasm]
   Genes: G_NYS14681__46__1 [NYS14681.1] or G_NYS15030__46__1 [NYS15030.1]

109. 5-Dehydro-D-gluconate transport via proton symport, reversible (periplasm) (5DGLCNt2rpp)
   H+ [periplasm] + 5-Dehydro-D-gluconate [periplasm] ⇌ H+ [cytoplasm] + 5-Dehydro-D-gluconate [cytoplasm]
   Genes: G_NYS14086__46__1 [NYS14086.1]

110. L-alanine transport in via sodium symport (periplasm) (ALAt4pp)
   Sodium [periplasm] + L-Alanine [periplasm] → L-Alanine [cytoplasm] + Sodium [cytoplasm]

111. D-Malate transport via proton symport (2 H) (periplasm) (MALDt2_2pp)
   2 H+ [periplasm] + D-Malate [periplasm] → 2 H+ [cytoplasm] + D-Malate [cytoplasm]
   Genes: G_NYS16551__46__1 [NYS16551.1]

112. Fructoselysine transport via proton symport (periplasm) (FRULYSt2pp)
   H+ [periplasm] + Fructoselysine [periplasm] → H+ [cytoplasm] + Fructoselysine [cytoplasm]
   Genes: G_NYS12755__46__1 [NYS12755.1]

113. Psicoselysine transport via proton symport (periplasm) (PSCLYSt2pp)
   H+ [periplasm] + Psicoselysine [periplasm] → H+ [cytoplasm] + Psicoselysine [cytoplasm]
   Genes: G_NYS12755__46__1 [NYS12755.1]

114. Methanol reversible transport via diffusion (periplasm) (MEOHtrpp)
   Methanol [periplasm] ⇌ Methanol [cytoplasm]
   Genes: none (spontaneous)

115. Ethanol reversible transport via diffusion (periplasm) (ETOHtrpp)
   Ethanol [periplasm] ⇌ Ethanol [cytoplasm]
   Genes: none (spontaneous)

116. Dimethyl sulfoxide transport via diffusion (periplasm) (DMSOtpp)
   Dimethyl sulfoxide [periplasm] ⇌ Dimethyl sulfoxide [cytoplasm]
   Genes: none (spontaneous)

117. Pyridoxal import (PYDXtpp)
   Pyridoxal [periplasm] → Pyridoxal [cytoplasm]

118. Na+/ 2,3-Dioxo-L-gulonate symport (periplasm) (23DOGULNt4pp)
   Sodium [periplasm] + 2,3-Dioxo-L-gulonate [periplasm] → 2,3-Dioxo-L-gulonate [cytoplasm] + Sodium [cytoplasm]
   Genes: G_NYS16136__46__1 [NYS16136.1] and G_NYS16137__46__1 [NYS16137.1]

119. L-tryptophan transport out (periplasm) (TRPtipp)
   L-Tryptophan [cytoplasm] → L-Tryptophan [periplasm]
   Genes: G_NYS13897__46__1 [NYS13897.1]

120. L-tyrosine transport out (periplasm) (TYRtipp)
   L-Tyrosine [cytoplasm] → L-Tyrosine [periplasm]
   Genes: G_NYS13897__46__1 [NYS13897.1]

121. L-phenylalanine transport out (periplasm) (PHEtipp)
   L-Phenylalanine [cytoplasm] → L-Phenylalanine [periplasm]
   Genes: G_NYS13897__46__1 [NYS13897.1]

122. Quinate transport (periplasm) (QUIN2tpp)
   Quinate [periplasm] ⇌ Quinate [cytoplasm]

123. Cystine efflux transport (CYSItpp)
   L Cystine [cytoplasm] → L Cystine [periplasm]
   Genes: G_NYS13561__46__1 [NYS13561.1]

124. 4-hydroxybenzoate transport out via antiporter (4HBZt3pp)
   H+ [periplasm] + 4-Hydroxybenzoate [cytoplasm] → H+ [cytoplasm] + 4-Hydroxybenzoate [periplasm]
   Genes: G_NYS12296__46__1 [NYS12296.1]

125. L-isoleucine reversible transport via proton symport (periplasm) (ILEt2rpp)
   H+ [periplasm] + L-Isoleucine [periplasm] → H+ [cytoplasm] + L-Isoleucine [cytoplasm]

126. 1-O-methyl-Beta-D-glucuronate transport via proton symport (periplasm) (METGLCURt2pp)
   H+ [periplasm] + 1-O-methyl-Beta-D-glucuronate [periplasm] → 1-O-methyl-Beta-D-glucuronate [cytoplasm] + H+ [cytoplasm]

127. Copper transport out via permease (no H+) (CUt2pp)
   Cu+ [cytoplasm] → Cu+ [periplasm]
   Genes: G_NYS15347__46__1 [NYS15347.1] or G_NYS16313__46__1 [NYS16313.1] or G_NYS14094__46__1 [NYS14094.1] or G_NYS16313__46__1 [NYS16313.1] or G_NYS16869__46__1 [NYS16869.1] or G_NYS11368__46__1 [NYS11368.1] or G_NYS11368__46__1 [NYS11368.1]

128. Uric acid transporter (URATEtpp)
   H+ [periplasm] + Urate [periplasm] → H+ [cytoplasm] + Urate [cytoplasm]
   Genes: G_NYS16383__46__1 [NYS16383.1] or G_NYS15944__46__1 [NYS15944.1]

129. L-valine reversible transport via proton symport (periplasm) (VALt2rpp)
   L-Valine [periplasm] + H+ [periplasm] → H+ [cytoplasm] + L-Valine [cytoplasm]

130. (S)-Propane-1,2-diol facilitated transport (periplasm) (12PPDStpp)
   (S)-Propane-1,2-diol [periplasm] ⇌ (S)-Propane-1,2-diol [cytoplasm]

131. Fumarate transport via proton symport (3 H) (periplasm) (FUMt2_3pp)
   Fumarate [periplasm] + 3 H+ [periplasm] → 3 H+ [cytoplasm] + Fumarate [cytoplasm]

132. 2-Acyl-sn-glycero-3-phosphatidate (n-C14:1) transporter via facilitated diffusion (periplasm) (2AGPA141tipp)
   2-tetradec-7-enoyl-sn-glycerol 3-phosphate [periplasm] → 2-tetradec-7-enoyl-sn-glycerol 3-phosphate [cytoplasm]
   Genes: G_NYS13474__46__1 [NYS13474.1]

133. 2-Acyl-sn-glycero-3-phosphatidate (n-C18:0) transporter via facilitated diffusion (periplasm) (2AGPA180tipp)
   2-octadecanoyl-sn-glycerol 3-phosphate [periplasm] → 2-octadecanoyl-sn-glycerol 3-phosphate [cytoplasm]
   Genes: G_NYS13474__46__1 [NYS13474.1]

134. 2-Acyl-sn-glycero-3-phosphatidate (n-C16:0) transporter via facilitated diffusion (periplasm) (2AGPA160tipp)
   2-hexadecanoyl-sn-glycerol 3-phosphate [periplasm] → 2-hexadecanoyl-sn-glycerol 3-phosphate [cytoplasm]
   Genes: G_NYS13474__46__1 [NYS13474.1]

135. 2-Acyl-sn-glycero-3-phosphatidate (n-C14:0) transporter via facilitated diffusion (periplasm) (2AGPA140tipp)
   2-tetradecanoyl-sn-glycerol 3-phosphate [periplasm] → 2-tetradecanoyl-sn-glycerol 3-phosphate [cytoplasm]
   Genes: G_NYS13474__46__1 [NYS13474.1]

136. 2-Acyl-sn-glycero-3-phosphoethanolamine (n-C18:1) transporter via facilitated diffusion (periplasm) (2AGPE181tipp)
   2-Acyl-sn-glycero-3-phosphoethanolamine (n-C18:1) [periplasm] → 2-Acyl-sn-glycero-3-phosphoethanolamine (n-C18:1) [cytoplasm]
   Genes: G_NYS13474__46__1 [NYS13474.1]

137. 2-Acyl-sn-glycero-3-phosphoglycerol (n-C12:0) transporter via facilitated diffusion (periplasm) (2AGPG120tipp)
   2-Acyl-sn-glycero-3-phosphoglycerol (n-C12:0) [periplasm] → 2-Acyl-sn-glycero-3-phosphoglycerol (n-C12:0) [cytoplasm]
   Genes: G_NYS13474__46__1 [NYS13474.1]

138. 2-Acyl-sn-glycero-3-phosphatidate (n-C18:1) transporter via facilitated diffusion (periplasm) (2AGPA181tipp)
   2-octadec-11-enoyl-sn-glycerol 3-phosphate [periplasm] → 2-octadec-11-enoyl-sn-glycerol 3-phosphate [cytoplasm]
   Genes: G_NYS13474__46__1 [NYS13474.1]